Transport [erm, gm] in Saccharomyces cerevisiae S288C
Subsystem of The Consensus Genome-Scale Metabolic Model of Yeast (hongzhonglu/digital_cell_course), a genome-scale metabolic model of Saccharomyces cerevisiae S288C. It holds 32 reactions and 2 genes.

- diglyceride (1-16:0, 2-16:1) [endoplasmic reticulum membrane] ⇌ diglyceride (1-16:0, 2-16:1) [Golgi membrane]. diglyceride (1-16:0, 2-16:1) transport, ER membrane-Golgi membrane, no gene assigned.
- diglyceride (1-16:1, 2-16:1) [endoplasmic reticulum membrane] ⇌ diglyceride (1-16:1, 2-16:1) [Golgi membrane]. diglyceride (1-16:1, 2-16:1) transport, ER membrane-Golgi membrane, no gene assigned.
- diglyceride (1-18:0, 2-16:1) [endoplasmic reticulum membrane] ⇌ diglyceride (1-18:0, 2-16:1) [Golgi membrane]. diglyceride (1-18:0, 2-16:1) transport, ER membrane-Golgi membrane, no gene assigned.
- diglyceride (1-18:1, 2-16:1) [endoplasmic reticulum membrane] ⇌ diglyceride (1-18:1, 2-16:1) [Golgi membrane]. diglyceride (1-18:1, 2-16:1) transport, ER membrane-Golgi membrane, no gene assigned.
- diglyceride (1-16:0, 2-18:1) [endoplasmic reticulum membrane] ⇌ diglyceride (1-16:0, 2-18:1) [Golgi membrane]. diglyceride (1-16:0, 2-18:1) transport, ER membrane-Golgi membrane, no gene assigned.
- diglyceride (1-16:1, 2-18:1) [endoplasmic reticulum membrane] ⇌ diglyceride (1-16:1, 2-18:1) [Golgi membrane]. diglyceride (1-16:1, 2-18:1) transport, ER membrane-Golgi membrane, no gene assigned.
- diglyceride (1-18:0, 2-18:1) [endoplasmic reticulum membrane] ⇌ diglyceride (1-18:0, 2-18:1) [Golgi membrane]. diglyceride (1-18:0, 2-18:1) transport, ER membrane-Golgi membrane, no gene assigned.
- diglyceride (1-18:1, 2-18:1) [endoplasmic reticulum membrane] ⇌ diglyceride (1-18:1, 2-18:1) [Golgi membrane]. diglyceride (1-18:1, 2-18:1) transport, ER membrane-Golgi membrane, no gene assigned.
- phosphatidate (1-16:0, 2-16:1) [endoplasmic reticulum membrane] ⇌ phosphatidate (1-16:0, 2-16:1) [Golgi membrane]. phosphatidate (1-16:0, 2-16:1) transport, ER membrane-Golgi membrane, no gene assigned.
- phosphatidate (1-16:1, 2-16:1) [endoplasmic reticulum membrane] ⇌ phosphatidate (1-16:1, 2-16:1) [Golgi membrane]. phosphatidate (1-16:1, 2-16:1) transport, ER membrane-Golgi membrane, no gene assigned.
- phosphatidate (1-18:0, 2-16:1) [endoplasmic reticulum membrane] ⇌ phosphatidate (1-18:0, 2-16:1) [Golgi membrane]. phosphatidate (1-18:0, 2-16:1) transport, ER membrane-Golgi membrane, no gene assigned.
- phosphatidate (1-18:1, 2-16:1) [endoplasmic reticulum membrane] ⇌ phosphatidate (1-18:1, 2-16:1) [Golgi membrane]. phosphatidate (1-18:1, 2-16:1) transport, ER membrane-Golgi membrane, no gene assigned.
- phosphatidate (1-16:0, 2-18:1) [endoplasmic reticulum membrane] ⇌ phosphatidate (1-16:0, 2-18:1) [Golgi membrane]. phosphatidate (1-16:0, 2-18:1) transport, ER membrane-Golgi membrane, no gene assigned.
- phosphatidate (1-16:1, 2-18:1) [endoplasmic reticulum membrane] ⇌ phosphatidate (1-16:1, 2-18:1) [Golgi membrane]. phosphatidate (1-16:1, 2-18:1) transport, ER membrane-Golgi membrane, no gene assigned.
- phosphatidate (1-18:0, 2-18:1) [endoplasmic reticulum membrane] ⇌ phosphatidate (1-18:0, 2-18:1) [Golgi membrane]. phosphatidate (1-18:0, 2-18:1) transport, ER membrane-Golgi membrane, no gene assigned.
- phosphatidate (1-18:1, 2-18:1) [endoplasmic reticulum membrane] ⇌ phosphatidate (1-18:1, 2-18:1) [Golgi membrane]. phosphatidate (1-18:1, 2-18:1) transport, ER membrane-Golgi membrane, no gene assigned.
- 1-phosphatidyl-1D-myo-inositol (1-16:0, 2-16:1) [endoplasmic reticulum membrane] ⇌ 1-phosphatidyl-1D-myo-inositol (1-16:0, 2-16:1) [Golgi membrane]. 1-phosphatidyl-1D-myo-inositol (1-16:0, 2-16:1) transport, ER membrane-Golgi membrane, no gene assigned.
- 1-phosphatidyl-1D-myo-inositol (1-16:1, 2-16:1) [endoplasmic reticulum membrane] ⇌ 1-phosphatidyl-1D-myo-inositol (1-16:1, 2-16:1) [Golgi membrane]. 1-phosphatidyl-1D-myo-inositol (1-16:1, 2-16:1) transport, ER membrane-Golgi membrane, no gene assigned.
- 1-phosphatidyl-1D-myo-inositol (1-18:0, 2-16:1) [endoplasmic reticulum membrane] ⇌ 1-phosphatidyl-1D-myo-inositol (1-18:0, 2-16:1) [Golgi membrane]. 1-phosphatidyl-1D-myo-inositol (1-18:0, 2-16:1) transport, ER membrane-Golgi membrane, no gene assigned.
- 1-phosphatidyl-1D-myo-inositol (1-18:1, 2-16:1) [endoplasmic reticulum membrane] ⇌ 1-phosphatidyl-1D-myo-inositol (1-18:1, 2-16:1) [Golgi membrane]. 1-phosphatidyl-1D-myo-inositol (1-18:1, 2-16:1) transport, ER membrane-Golgi membrane, no gene assigned.
- 1-phosphatidyl-1D-myo-inositol (1-16:0, 2-18:1) [endoplasmic reticulum membrane] ⇌ 1-phosphatidyl-1D-myo-inositol (1-16:0, 2-18:1) [Golgi membrane]. 1-phosphatidyl-1D-myo-inositol (1-16:0, 2-18:1) transport, ER membrane-Golgi membrane, no gene assigned.
- 1-phosphatidyl-1D-myo-inositol (1-16:1, 2-18:1) [endoplasmic reticulum membrane] ⇌ 1-phosphatidyl-1D-myo-inositol (1-16:1, 2-18:1) [Golgi membrane]. 1-phosphatidyl-1D-myo-inositol (1-16:1, 2-18:1) transport, ER membrane-Golgi membrane, no gene assigned.
- 1-phosphatidyl-1D-myo-inositol (1-18:0, 2-18:1) [endoplasmic reticulum membrane] ⇌ 1-phosphatidyl-1D-myo-inositol (1-18:0, 2-18:1) [Golgi membrane]. 1-phosphatidyl-1D-myo-inositol (1-18:0, 2-18:1) transport, ER membrane-Golgi membrane, no gene assigned.
- 1-phosphatidyl-1D-myo-inositol (1-18:1, 2-18:1) [endoplasmic reticulum membrane] ⇌ 1-phosphatidyl-1D-myo-inositol (1-18:1, 2-18:1) [Golgi membrane]. 1-phosphatidyl-1D-myo-inositol (1-18:1, 2-18:1) transport, ER membrane-Golgi membrane, no gene assigned.
- phosphatidyl-L-serine (1-16:0, 2-16:1) [endoplasmic reticulum membrane] ⇌ phosphatidyl-L-serine (1-16:0, 2-16:1) [Golgi membrane]. phosphatidyl-L-serine (1-16:0, 2-16:1) transport, ER membrane-Golgi membrane, encoded by NEO1 [YIL048W] or DNF3 [YMR162C].
- phosphatidyl-L-serine (1-16:1, 2-16:1) [endoplasmic reticulum membrane] ⇌ phosphatidyl-L-serine (1-16:1, 2-16:1) [Golgi membrane]. phosphatidyl-L-serine (1-16:1, 2-16:1) transport, ER membrane-Golgi membrane, encoded by NEO1 [YIL048W] or DNF3 [YMR162C].
- phosphatidyl-L-serine (1-18:0, 2-16:1) [endoplasmic reticulum membrane] ⇌ phosphatidyl-L-serine (1-18:0, 2-16:1) [Golgi membrane]. phosphatidyl-L-serine (1-18:0, 2-16:1) transport, ER membrane-Golgi membrane, encoded by NEO1 [YIL048W] or DNF3 [YMR162C].
- phosphatidyl-L-serine (1-18:1, 2-16:1) [endoplasmic reticulum membrane] ⇌ phosphatidyl-L-serine (1-18:1, 2-16:1) [Golgi membrane]. phosphatidyl-L-serine (1-18:1, 2-16:1) transport, ER membrane-Golgi membrane, encoded by NEO1 [YIL048W] or DNF3 [YMR162C].
- phosphatidyl-L-serine (1-16:0, 2-18:1) [endoplasmic reticulum membrane] ⇌ phosphatidyl-L-serine (1-16:0, 2-18:1) [Golgi membrane]. phosphatidyl-L-serine (1-16:0, 2-18:1) transport, ER membrane-Golgi membrane, encoded by NEO1 [YIL048W] or DNF3 [YMR162C].
- phosphatidyl-L-serine (1-16:1, 2-18:1) [endoplasmic reticulum membrane] ⇌ phosphatidyl-L-serine (1-16:1, 2-18:1) [Golgi membrane]. phosphatidyl-L-serine (1-16:1, 2-18:1) transport, ER membrane-Golgi membrane, encoded by NEO1 [YIL048W] or DNF3 [YMR162C].
- phosphatidyl-L-serine (1-18:0, 2-18:1) [endoplasmic reticulum membrane] ⇌ phosphatidyl-L-serine (1-18:0, 2-18:1) [Golgi membrane]. phosphatidyl-L-serine (1-18:0, 2-18:1) transport, ER membrane-Golgi membrane, encoded by NEO1 [YIL048W] or DNF3 [YMR162C].
- phosphatidyl-L-serine (1-18:1, 2-18:1) [endoplasmic reticulum membrane] ⇌ phosphatidyl-L-serine (1-18:1, 2-18:1) [Golgi membrane]. phosphatidyl-L-serine (1-18:1, 2-18:1) transport, ER membrane-Golgi membrane, encoded by NEO1 [YIL048W] or DNF3 [YMR162C].